ubiquinol-8 biosynthesis (eukaryotic) in Lachnospiraceae bacterium AD3010
Subsystem of 1410621.0 (lanl/friendlyNets), a genome-scale metabolic model of Lachnospiraceae bacterium AD3010. It holds 3 reactions.
The model file names no subsystems; reactions are grouped by the subsystem or pathway that their identifiers have in BiGG, VMH, KEGG or MetaCyc, so a group may be only a fragment of its pathway.

- NADPH + O2 + H+ + 3-Octaprenyl-4-hydroxybenzoate => 3,4-dihydroxy-5-all-trans-octaprenylbenzoate + H2O + NADP in the cytosol. RXN-9277 (EC 1.14.13.-), no gene assigned.
- S-Adenosyl-L-methionine + 3,4-dihydroxy-5-all-trans-octaprenylbenzoate => S-Adenosyl-homocysteine + H+ + 3-(3,7,11,15,19,23-octamethyltetracosa-2,6,10,14,18,22-hexaenyl) -4-hydroxy-5-methoxy-benzoic acid in the cytosol. 3-octaprenyl-4,5-dihydroxybenzoate methyltransferase (EC 2.1.1.114), no gene assigned.
- 3-(3,7,11,15,19,23-octamethyltetracosa-2,6,10,14,18,22-hexaenyl) -4-hydroxy-5-methoxy-benzoic acid + H+ => CO2 + 2-Octaprenyl-6-methoxyphenol in the cytosol. RXN-9283 (EC 4.1.1.-), no gene assigned.